# De Novo Triacylglycerol Biosynthesis TG(22:1(13Z)/18:2(9Z,12Z)/18:3(9Z,12Z,15Z)) (PW174101)

Organism: Rattus norvegicus
Category: Metabolic
Propagated by homology from PW024492

## Summary
A triglyceride (TG, triacylglycerol, TAG, or triacylglyceride) is an ester derived from glycerol and three fatty acids. Triglycerides are the main constituents of body fat in humans and other animals, as well as vegetable fat. They are also present in the blood to enable the bidirectional transference of adipose fat and blood glucose from the liver, and are a major component of human skin oils. (Wikipedia) De novo biosynthesis of triglycerides is also known as the phosphatidic acid pathway, and it is mainly associated with the liver and adipose tissue. All membrane-localized enzymes are coloured dark green in the image. First, dihydroxyacetone phosphate (or glycerone phosphate) from glycolysis is used by the cytosolic enzyme glycerol-3-phosphate dehydrogenase [NAD(+)] to synthesize sn-glycerol 3-phosphate. Second, the mitochondrial outer membrane enzyme glycerol-3-phosphate acyltransferase esterifies an acyl-group to the sn-1 position of sn-glycerol 3-phosphate to form 1-acyl-sn-glycerol 3-phosphate (lysophosphatidic acid or LPA). The next three steps are localized to the endoplasmic reticulum membrane. The enzyme 1-acyl-sn-glycerol-3-phosphate acyltransferase converts LPA into phosphatidic acid (1,2-diacyl-sn-glycerol 3-phosphate) by esterifying an acyl-group to the sn-2 position of the glycerol backbone. Next, magnesium-dependent phosphatidate phosphatase catalyzes the conversion of phosphatidic acid into diacylglycerol. Last, the enzyme diacylglycerol O-acyltransferase synthesizes triacylglycerol from diacylglycerol and a fatty acyl-CoA.

## Reactions among these elements
1. Dihydroxyacetone phosphate + NADH => Glycerol 3-phosphate + NAD; enzyme: Glycerol-3-phosphate dehydrogenase [NAD(+)], cytoplasmic
2. Erucoyl-CoA + Glycerol 3-phosphate => Coenzyme A + LysoPA(22:1(13Z)/0:0); enzyme: Glycerol-3-phosphate acyltransferase (Gpat2)
3. LysoPA(22:1(13Z)/0:0) + Linoleoyl-CoA => Coenzyme A + PA(22:1(13Z)/18:2(9Z,12Z)); enzyme: 1-Acyl-sn-glycerol-3-phosphate acyltransferase
4. PA(22:1(13Z)/18:2(9Z,12Z)) + Water => DG(22:1(13Z)/18:2(9Z,12Z)/0:0) + Phosphate; enzyme: Phosphatidate phosphatase
5. DG(22:1(13Z)/18:2(9Z,12Z)/0:0) + α-Linolenoyl-CoA => TG(22:1(13Z)/18:2(9Z,12Z)/18:3(9Z,12Z,15Z)) + Coenzyme A; enzyme: Diacylglycerol O-acyltransferase

## Proteins
Glycerol-3-phosphate dehydrogenase [NAD(+)], cytoplasmic (Gpd1, Q5I0F4)

## Metabolites
Coenzyme A; DG(22:1(13Z)/18:2(9Z,12Z)/0:0); Dihydroxyacetone phosphate; Erucoyl-CoA; Glycerol 3-phosphate; Hydrogen Ion; Linoleoyl-CoA; LysoPA(22:1(13Z)/0:0); NAD; NADH; PA(22:1(13Z)/18:2(9Z,12Z)); Phosphate; TG(22:1(13Z)/18:2(9Z,12Z)/18:3(9Z,12Z,15Z)); Water; α-Linolenoyl-CoA